One subsystem of iCHO_K1_published (KontoravdiLab/Bilevel-strain-design), a genome-scale metabolic model of an organism or community that the file does not name: 24 reactions and 7 genes.

1. Adenosine deaminase, EC 3.5.4.4
   adenosine + H2O + proton => Inosine + Ammonium  (cytosol)
   Genes: 100756254

2. purine-nucleoside phosphorylase (Inosine), EC 2.4.2.1, 2.4.2.15
   Inosine + hydrogenphosphate <=> hypoxanthine + alpha-D-Ribose 1-phosphate  (cytosol)
   Genes: 100757729

3. xanthine oxidase (hypoxanthine), EC 1.17.3.2
   H2O + hypoxanthine + O2 => Hydrogen peroxide + Xanthine  (cytosol)
   Genes: 100766626

4. xanthine dehydrogenase, EC 1.17.1.4
   H2O + NAD(1-) + Xanthine => proton + NADH(2-) + Urate  (cytosol)
   Genes: 100766626

5. xanthine  oxidase, EC 1.17.3.2
   H2O + O2 + Xanthine => Hydrogen peroxide + Urate  (cytosol)
   Genes: 100766626

6. purine-nucleoside phosphorylase (Deoxyinosine), EC 2.4.2.1, 2.4.2.4
   Deoxyinosine + hydrogenphosphate <=> 2-Deoxy-D-ribose 1-phosphate + hypoxanthine  (cytosol)
   Genes: 100757729

7. purine-nucleoside phosphorylase (Deoxyadenosine), EC 2.4.2.1
   2-deoxyadenosine + hydrogenphosphate <=> 2-Deoxy-D-ribose 1-phosphate + adenine  (cytosol)
   Genes: 100757729

8. purine-nucleoside phosphorylase (Deoxyguanosine), EC 2.4.2.1, 2.4.2.4
   Deoxyguanosine + hydrogenphosphate <=> 2-Deoxy-D-ribose 1-phosphate + guanine  (cytosol)
   Genes: 100757729

9. purine-nucleoside phosphorylase (Guanosine), EC 2.4.2.1, 2.4.2.15
   Guanosine + hydrogenphosphate <=> guanine + alpha-D-Ribose 1-phosphate  (cytosol)
   Genes: 100757729

10. Facilitated diffusion
   adenosine [cytosol] + Inosine [extracellular space] <=> adenosine [extracellular space] + Inosine [cytosol]

11. Adenosine deaminase, extracellular, EC 3.5.4.4
   adenosine + H2O + proton => Inosine + Ammonium  (extracellular space)
   Genes: 100756254

12. 5'-nucleotidase (IMP), EC 3.1.3.5, 3.1.3.99
   H2O + IMP => Inosine + hydrogenphosphate  (cytosol)
   Genes: 100765193

13. Pyrophosphate phosphohydrolase EC:3.6.1.1
   H2O + Diphosphate(3-) => proton + 2 hydrogenphosphate  (peroxisome)
   Genes: 100769185 or 100771604 or 100756805

14. xanthine oxidase, EC 1.17.3.2
   H2O + hypoxanthine + O2 => Hydrogen peroxide + Xanthine  (peroxisome)
   Genes: 100766626

15. xanthine dehydrogenase, peroxisomal, EC 1.17.1.4
   H2O + NAD(1-) + Xanthine => proton + NADH(2-) + Urate  (peroxisome)
   Genes: 100766626

16. xanthine oxidase,peroxisomal, EC 1.17.3.2
   H2O + O2 + Xanthine => Hydrogen peroxide + Urate  (peroxisome)
   Genes: 100766626

17. ATP pyrophosphohydrolase Purine metabolism EC:3.6.1.5
   ADP(3-) + H2O => AMP(2-) + proton + hydrogenphosphate  (cytosol)

18. Mitochondrial Carrier (MC) TCDB:2.A.29.20.1
   AMP(2-) [peroxisome] + ATP(4-) [cytosol] <=> AMP(2-) [cytosol] + ATP(4-) [peroxisome]

19. Utilized transport, EC 2.7.4.6
   ADP(3-) [cytosol] + ATP(4-) [peroxisome] <=> ADP(3-) [peroxisome] + ATP(4-) [cytosol]

20. Facilitated diffusion
   ATP(4-) [cytosol] + hydrogenphosphate [mitochondria] => ATP(4-) [mitochondria] + hydrogenphosphate [cytosol]

21. Adenosine 5-monophosphate phosphohydrolase Purine metabolism EC:3.1.3.5
   AMP(2-) + H2O => adenosine + hydrogenphosphate  (mitochondria)

22. AMP:pyrophosphate phosphoribosyltransferase Purine metabolism EC:2.4.2.7, EC 2.4.2.8
   AMP(2-) + Diphosphate(3-) <=> adenine + 5-Phospho-alpha-D-ribose 1-diphosphate  (extracellular space)

23. Guanosine 5-triphosphate pyrophosphohydrolase Purine metabolism EC:3.6.1.19
   GTP + H2O => GMP(3-) + proton + Diphosphate(3-)  (cytosol)

24. RE2888
   Hydrogen peroxide + Urate <=> alloxan + Urea  (extracellular space)

Subsystem: PURINE CATABOLISM